Path2Models BMID000000142604: Amino sugar and nucleotide sugar metabolism
Organism: Halobacillus halophilus (strain ATCC 35676 / DSM 2266 / JCM 20832 / NBRC 102448/ NCIMB 2269)
36 reactions and 36 genes.
The model assigns no subsystems; reactions are grouped by the KEGG pathway of their KEGG reaction, so a group may be only a fragment of its pathway. Arrows are two-way because the pipeline did not curate directions.

- H2O + UDP-N-acetyl-alpha-D-glucosamine(2-) ⇌ H(+) + UDP + N-acetyl-alpha-D-mannosamine in the intracellular. UDP-N-acetyl-D-glucosamine 2-epimerase (EC 3.2.1.-, 3.2.1.183, 5.1.3.14), encoded by HBHAL_4606. KEGG R00414.
- H2O + N-acetyl-alpha-D-mannosamine + phosphoenolpyruvate ⇌ N-acetylneuraminate + phosphate in the intracellular. phosphoenolpyruvate:N-acetyl-D-mannosamine C-(1-carboxyvinyl)transferase (phosphate-hydrolysing, 2-carboxy-2-oxoethyl-forming) (EC 2.5.1.56, 4.1.3.19), encoded by HBHAL_1440. KEGG R01804.
- H2O + N-acetyl-D-glucosamine 6-phosphate ⇌ acetate + 2-ammonio-2-deoxy-D-glucopyranose 6-phosphate(1-) in the intracellular. N-Acetyl-D-glucosamine-6-phosphate amidohydrolase (EC 3.5.1.25), encoded by HBHAL_1720. KEGG R02059.
- L-glutamine zwitterion + beta-D-fructofuranose 6-phosphate(2-) ⇌ 2-ammonio-2-deoxy-D-glucopyranose 6-phosphate(1-) + L-glutamate in the intracellular. L-glutamine:D-fructose-6-phosphate isomerase (deaminating) (EC 2.6.1.16), encoded by HBHAL_1183 or HBHAL_1721. KEGG R00768.
- H2O + 2-ammonio-2-deoxy-D-glucopyranose 6-phosphate(1-) ⇌ NH4(+) + beta-D-fructofuranose 6-phosphate(2-) in the intracellular. D-glucosamine-6-phosphate aminohydrolase (ketol isomerizing) (EC 3.5.99.6), encoded by HBHAL_1721 or HBHAL_1183. KEGG R00765.
- beta-D-fructofuranose 6-phosphate(2-) ⇌ alpha-D-glucose 6-phosphate(2-) in the intracellular. alpha-D-Glucose 6-phosphate ketol-isomerase (EC 5.3.1.9), encoded by HBHAL_3883. KEGG R02740.
- 2 H(+) + alpha-D-glucose 6-phosphate(2-) + Protein histidine ⇌ D-glucopyranose + Protein N(pi)-phospho-L-histidine in the intracellular. Protein-N(pai)-phosphohistidine:sugar N(pai)-phosphotransferase (EC 2.7.1.69), encoded by HBHAL_4784. KEGG R02738.
- 2 H(+) + N-acetyl-beta-muramate 6-phosphate + Protein histidine ⇌ N-acetylmuramate + Protein N(pi)-phospho-L-histidine in the intracellular. Protein-N(pai)-phosphohistidine:sugar N(pai)-phosphotransferase (EC 2.7.1.69), encoded by HBHAL_4784. KEGG R08559.
- 2 H(+) + 2-ammonio-2-deoxy-D-glucopyranose 6-phosphate(1-) + Protein histidine ⇌ 2-ammonio-2-deoxy-D-glucopyranose + Protein N(pi)-phospho-L-histidine in the intracellular. Protein-N(pai)-phosphohistidine:sugar N(pai)-phosphotransferase (EC 2.7.1.69), encoded by HBHAL_2047. KEGG R02631.
- 2 H(+) + N-acetyl-D-glucosamine 6-phosphate + Protein histidine ⇌ N-acetyl-D-glucosamine + Protein N(pi)-phospho-L-histidine in the intracellular. Protein-N(pai)-phosphohistidine:sugar N(pai)-phosphotransferase (EC 2.7.1.69), encoded by HBHAL_1718. KEGG R05199.
- N,N'-diacetylchitobiose + H2O ⇌ 2 N-acetyl-D-glucosamine in the intracellular. chitobiose N-acetylglucosaminohydrolase (EC 3.2.1.52), encoded by HBHAL_4869. KEGG R00022, R06141.
- alpha-D-glucose 6-phosphate(2-) ⇌ alpha-D-glucose 1-phosphate(2-) in the intracellular. alpha-D-Glucose 1-phosphate 1,6-phosphomutase (EC 5.4.2.10, 5.4.2.2, 5.4.2.5, 5.4.2.6, 5.4.2.8), encoded by HBHAL_4494. KEGG R00959.
- H(+) + diphosphate(3-) + UDP-D-glucose(2-) ⇌ H(+) + UTP (3-) + alpha-D-glucose 1-phosphate(2-) in the intracellular. UTP:alpha-D-glucose-1-phosphate uridylyltransferase (EC 2.7.7.9), encoded by HBHAL_4069 or HBHAL_4180. KEGG R00289.
- alpha-D-galactose 1-phosphate(2-) + UDP-D-glucose(2-) ⇌ alpha-D-glucose 1-phosphate(2-) + UDP-alpha-D-galactose in the intracellular. UDP-glucose:alpha-D-galactose-1-phosphate uridylyltransferase (EC 2.7.7.12), encoded by HBHAL_4533. KEGG R00955.
- H(+) + ATP + alpha-D-glucose 1-phosphate(2-) ⇌ diphosphate(3-) + ADP-D-glucose in the intracellular. ATP:alpha-D-glucose-1-phosphate adenylyltransferase (EC 2.7.7.27), encoded by HBHAL_4991 or HBHAL_4992. KEGG R00948.
- H(+) + diphosphate(3-) + UDP-N-acetyl-alpha-D-glucosamine(2-) ⇌ H(+) + UTP (3-) + N-acetyl-alpha-D-glucosamine 1-phosphate(2-) in the intracellular. UTP:N-acetyl-alpha-D-glucosamine-1-phosphate uridylyltransferase (EC 2.7.7.23), encoded by HBHAL_1065. KEGG R00416.
- H(+) + CoA + N-acetyl-alpha-D-glucosamine 1-phosphate(2-) ⇌ acetyl-CoA(4-) + alpha-D-glucosamine 1-phosphate(1-) in the intracellular. Acetyl-CoA:D-glucosamine-1-phosphate N-acetyltransferase (EC 2.3.1.157), encoded by HBHAL_1065. KEGG R05332.
- H(+) + CoA + N-acetyl-D-glucosamine 6-phosphate ⇌ acetyl-CoA(4-) + 2-ammonio-2-deoxy-D-glucopyranose 6-phosphate(1-) in the intracellular. acetyl-CoA:D-glucosamine-6-phosphate N-acetyltransferase (EC 2.3.1.4), encoded by HBHAL_1720. KEGG R02058.
- alpha-D-glucosamine 1-phosphate(1-) ⇌ 2-ammonio-2-deoxy-D-glucopyranose 6-phosphate(1-) in the intracellular. D-Glucosamine 1-phosphate 1,6-phosphomutase (EC 5.4.2.10, 5.4.2.2), encoded by HBHAL_1182. KEGG R02060.
- H(+) + diphosphate(3-) + UDP-alpha-D-galactose ⇌ H(+) + UTP (3-) + alpha-D-galactose 1-phosphate(2-) in the intracellular. UTP:alpha-D-galactose-1-phosphate uridylyltransferase (EC 2.7.7.10), encoded by HBHAL_4533. KEGG R00502.
- H(+) + alpha-D-galactose 1-phosphate(2-) + ADP ⇌ ATP + D-galactopyranose in the intracellular. ATP:D-galactose 1-phosphotransferase (EC 2.7.1.6), encoded by HBHAL_4535. KEGG R01092.
- UDP-D-glucose(2-) ⇌ UDP-alpha-D-galactose in the intracellular. UDP-glucose 4-epimerase (EC 5.1.3.2), encoded by HBHAL_1969 or HBHAL_4103 or HBHAL_4432 or HBHAL_4534. KEGG R00291.
- H(+) + alpha-D-glucose 6-phosphate(2-) + ADP ⇌ ATP + alpha-D-glucose in the intracellular. ATP:alpha-D-glucose 6-phosphotransferase (EC 2.7.1.1, 2.7.1.2), encoded by HBHAL_3519 or HBHAL_4542. KEGG R01786.
- an oligophosphate + alpha-D-glucose ⇌ an oligophosphate + alpha-D-glucose 6-phosphate(2-) in the intracellular. Polyphosphate:D-glucose 6-phosphotransferase (EC 2.7.1.63), encoded by HBHAL_3519 or HBHAL_4542. KEGG R02189.
- H(+) + ADP + beta-D-fructofuranose 6-phosphate(2-) ⇌ beta-D-fructofuranose + ATP in the intracellular. ATP:D-fructose 6-phosphotransferase (EC 2.7.1.1, 2.7.1.4), encoded by HBHAL_4783. KEGG R00760, R00867.
- beta-D-fructofuranose 6-phosphate(2-) ⇌ D-mannopyranose 6-phosphate(2-) in the intracellular. D-mannose-6-phosphate aldose-ketose-isomerase (EC 5.3.1.8), encoded by HBHAL_4495. KEGG R00772, R01819.
- H2O + UDP-alpha-D-6-sulfoquinovose ⇌ UDP-D-glucose(2-) + HSO(3)(-) in the intracellular. UDP-6-sulfo-6-deoxyglucose sulfohydrolase (EC 3.13.1.1), encoded by HBHAL_3171. KEGG R05775.
- UDP-N-acetyl-alpha-D-glucosamine(2-) ⇌ UDP-N-acetyl-alpha-D-mannosamine in the intracellular. UDP-N-acetyl-D-glucosamine 2-epimerase (EC 5.1.3.14), encoded by HBHAL_4606. KEGG R00420.
- H2O + 2 NAD(+) + UDP-N-acetyl-alpha-D-mannosamine ⇌ 3 H(+) + 2 NADH(2-) + UDP-N-acetyl-alpha-D-mannosaminouronate in the intracellular. UDP-N-acetyl-D-mannosamine:NAD+ 1-oxidoreductase (EC 1.1.1.336), encoded by HBHAL_4426 or HBHAL_4469. KEGG R03317.
- H(+) + NADH(2-) + UDP-N-acetyl-3-O-(1-carboxylatovinyl)-alpha-D-glucosamine ⇌ UDP-N-acetyl-alpha-D-muramate + NAD(+) in the intracellular. UDP-N-acetylmuramate:NADP+ oxidoreductase (EC 1.1.1.158), encoded by HBHAL_3977. KEGG R03191.
- H2O + 2 NAD(+) + UDP-N-acetyl-alpha-D-galactosamine ⇌ 2 H(+) + H(+) + 2 NADH(2-) + UDP-N-2-acetamido-2-deoxy-alpha-D-glucuronate in the intracellular. R06894 (EC 1.1.1.-), encoded by HBHAL_2424. KEGG R06894.
- H(+) + UDP-N-acetyl-3-O-(1-carboxylatovinyl)-alpha-D-glucosamine + NADPH ⇌ NADP(+) + UDP-N-acetyl-alpha-D-muramate in the intracellular. UDP-N-acetylmuramate:NADP+ oxidoreductase (EC 1.1.1.158), encoded by HBHAL_3977. KEGG R03192.
- UDP-N-acetyl-alpha-D-glucosamine(2-) + phosphoenolpyruvate ⇌ UDP-N-acetyl-3-O-(1-carboxylatovinyl)-alpha-D-glucosamine + phosphate in the intracellular. Phosphoenolpyruvate:UDP-N-acetyl-D-glucosamine 1-carboxyvinyl-transferase (EC 2.5.1.7), encoded by HBHAL_4592 or HBHAL_4628. KEGG R00660.
- (R)-lactate + N-acetyl-D-glucosamine 6-phosphate ⇌ N-acetyl-beta-muramate 6-phosphate + H2O in the intracellular. N-acetylmuramate 6-phosphate hydro-lyase (N-acetyl-D-glucosamine 6-phosphate forming) (EC 4.2.1.126), encoded by HBHAL_4149. KEGG R08555.
- N-acetyl-D-mannosamine-6-phosphate + H2O + phosphoenolpyruvate ⇌ N-acetylneuraminate-9-phosphate + phosphate in the intracellular. phosphoenolpyruvate:N-acetyl-D-mannosamine-6-phosphate C-(1-carboxyvinyl)transferase (phosphate-hydrolysing, 2-carboxy-2-oxoethyl-forming) (EC 2.5.1.56, 2.5.1.57), encoded by HBHAL_1440. KEGG R04435.
- H2O + 1,4-beta-D-Xylan ⇌ D-xylose + 1,4-beta-D-Xylan in the intracellular. D-xylose xylohydrolase (EC 3.2.1.37), encoded by HBHAL_1950. KEGG R01433, R06203.